One subsystem of SRR9275342.asm1 (Gibbons-Lab/2021_microbiome_course_data), a genome-scale metabolic model of an organism or community that the file does not name: 7 reactions and 5 genes.
The model file names no subsystems; reactions are grouped by the subsystem or pathway that their identifiers have in BiGG, VMH, KEGG or MetaCyc, so a group may be only a fragment of its pathway.

1. Fatty acid  CoA ligase  hexadecanoate, EC 6.2.1.3
   ATP + CoA + Hexadecanoate (n-C16:0) -> AMP + Palmitoyl-CoA (n-C16:0CoA) + Diphosphate  (cytosol)
   Genes: k141_30_748 or k141_30_800 or k141_30_805 or k141_33_143

2. Fatty acid  CoA ligase  hexadecenoate
   ATP + CoA + Hexadecenoate (n-C16:1) -> AMP + Hexadecenoyl-CoA (n-C16:1CoA) + Diphosphate  (cytosol)
   Genes: k141_30_748 or k141_30_800 or k141_30_805 or k141_33_143

3. Fatty acid  CoA ligase  octadecanoate, EC 6.2.1.3
   ATP + CoA + Octadecanoate (n-C18:0) -> AMP + Diphosphate + Stearoyl-CoA (n-C18:0CoA)  (cytosol)
   Genes: k141_30_748 or k141_30_800 or k141_30_805 or k141_33_143

4. Fatty acid  CoA ligase  octadecenoate
   ATP + CoA + Octadecenoate (n-C18:1) -> AMP + Octadecenoyl-CoA (n-C18:1CoA) + Diphosphate  (cytosol)
   Genes: k141_30_416 or k141_30_748 or k141_30_800 or k141_30_805 or k141_33_143

5. Fatty-acid--CoA ligase
   ATP + CoA + Vaccenic acid -> AMP + Diphosphate + Vaccenyl coenzyme A  (cytosol)
   Genes: k141_30_800 or k141_33_143

6. Linoleic acid:CoA ligase (AMP-forming), EC 6.2.1.3
   ATP + CoA + Linoleic acid (all cis C18:2) n-6 -> AMP + Linoleic coenzyme A + Diphosphate  (cytosol)
   Genes: k141_30_748 or k141_30_800 or k141_30_805 or k141_33_143

7. Fatty-acid--CoA ligase (octanoate), EC 6.2.1.3
   ATP + CoA + Octanoate (n-C8:0) -> AMP + Octanoyl-CoA (n-C8:0CoA) + Diphosphate  (cytosol)
   Genes: k141_30_748 or k141_30_800 or k141_30_805 or k141_33_143

Subsystem: Fatty acid activation